Butanoate metabolism in Weissella cibaria CH2
Subsystem of EMBL GEMs Weissella cibaria CH2, a genome-scale metabolic model of Weissella cibaria CH2. It holds 5 reactions and 2 genes.
The model file names no subsystems; reactions are grouped by the subsystem or pathway that their identifiers have in BiGG, VMH, KEGG or MetaCyc, so a group may be only a fragment of its pathway.

reaction | equation | compartment | EC | gene rule | PMID
Acetoin dehydrogenase | NAD+ + R Acetoin → H+ + NADH + Diacetyl | cytosol | 1.1.1.303 | AUC62_RS08280 | -
Acetoin dehydrogenase | NADP+ + R Acetoin → H+ + NADPH + Diacetyl | cytosol | - | AUC62_RS08280 | -
Butyrate kinase | ATP + Butyrate (n-C4:0) → ADP + Butanoyl phosphate | cytosol | 2.7.2.7 | - | -
Phosphate butyryltransferase | Butanoyl-CoA + Phosphate ⇌ CoA + Butanoyl phosphate | cytosol | 2.3.1.19 | WP_060655455.1 | -
HCO3 equilibration reaction | CO2 + H2O ⇌ H+ + Bicarbonate | cytosol | 4.2.1.1 | none (spontaneous) | -